HOT1A3_carveme_annotations_nogap_model_SEED_model (wosnat/HOT1A3-model): Fatty acid elongation
Organism: an organism or community that the file does not name
19 reactions and 8 genes.
The model file names no subsystems; reactions are grouped by the subsystem or pathway that their identifiers have in BiGG, VMH, KEGG or MetaCyc, so a group may be only a fragment of its pathway.

- NAD + (S)-3-Hydroxytetradecanoyl-CoA <-> NADH + H+ + 3-Oxotetradecanoyl-CoA in the cytosol_0. (S)-3-Hydroxytetradecanoyl-CoA:NAD+ oxidoreductase (EC 1.1.1.211, 1.1.1.35), encoded by ACZ81_RS02650 or ACZ81_RS06160 or ACZ81_RS09365.
- Acetyl-CoA + Lauroyl-CoA <-> CoA + 3-Oxotetradecanoyl-CoA in the cytosol_0. Lauroyl-CoA:acetyl-CoA C-acyltransferase (EC 2.3.1.16), encoded by ACZ81_RS06155 or ACZ81_RS02645.
- (S)-3-Hydroxyhexadecanoyl-CoA <-> H2O + (2E)-Hexadecenoyl-CoA in the cytosol_0. (S)-3-Hydroxyhexadecanoyl-CoA hydro-lyase (EC 4.2.1.17, 4.2.1.74), encoded by ACZ81_RS06280 or ACZ81_RS06160 or ACZ81_RS02650.
- NAD + (S)-Hydroxyhexanoyl-CoA <-> NADH + H+ + 3-Oxohexanoyl-CoA in the cytosol_0. (S)-Hydroxyhexanoyl-CoA:NAD+ oxidoreductase (EC 1.1.1.211, 1.1.1.35), encoded by ACZ81_RS09365 or ACZ81_RS06160 or ACZ81_RS02650.
- Acetyl-CoA + Butyryl-CoA <-> CoA + 3-Oxohexanoyl-CoA in the cytosol_0. butanoyl CoA acetyl CoA C butanoyltransferase (EC 2.3.1.16, 2.3.1.9), encoded by ACZ81_RS06155 or ACZ81_RS02645.
- (S)-Hydroxyhexanoyl-CoA <-> H2O + (2E)-Hexenoyl-CoA in the cytosol_0. (S)-Hydroxyhexanoyl-CoA hydro-lyase (EC 4.2.1.-, 4.2.1.17, 4.2.1.74), encoded by ACZ81_RS06160 or ACZ81_RS06280 or ACZ81_RS02650.
- NAD + (S)-3-Hydroxyhexadecanoyl-CoA <-> NADH + H+ + 3-Oxopalmitoyl-CoA in the cytosol_0. (S)-3-Hydroxyhexadecanoyl-CoA:NAD+ oxidoreductase (EC 1.1.1.211, 1.1.1.35), encoded by ACZ81_RS02650 or ACZ81_RS09365 or ACZ81_RS06160.
- Acetyl-CoA + Myristoyl-CoA <-> CoA + 3-Oxopalmitoyl-CoA in the cytosol_0. myristoyl-CoA:acetylCoA C-myristoyltransferase (EC 2.3.1.155, 2.3.1.16), encoded by ACZ81_RS06155 or ACZ81_RS02645.
- Acetyl-CoA + Hexanoyl-CoA <-> CoA + 3-Oxooctanoyl-CoA in the cytosol_0. Hexanoyl-CoA:acetyl-CoA C-acyltransferase (EC 2.3.1.16), encoded by ACZ81_RS02645 or ACZ81_RS06155.
- NAD + (S)-Hydroxyoctanoyl-CoA <-> NADH + H+ + 3-Oxooctanoyl-CoA in the cytosol_0. (S)-Hydroxyoctanoyl-CoA:NAD+ oxidoreductase (EC 1.1.1.211, 1.1.1.35), encoded by ACZ81_RS02650 or ACZ81_RS09365 or ACZ81_RS06160.
- (S)-Hydroxydecanoyl-CoA <-> H2O + (2E)-Decenoyl-CoA in the cytosol_0. (S)-Hydroxydecanoyl-CoA hydro-lyase (EC 4.2.1.17, 4.2.1.74), encoded by ACZ81_RS06280 or ACZ81_RS06160 or ACZ81_RS02650.
- (S)-3-Hydroxydodecanoyl-CoA <-> H2O + (2E)-Dodecenoyl-CoA in the cytosol_0. (S)-3-Hydroxydodecanoyl-CoA hydro-lyase (EC 4.2.1.17, 4.2.1.74), encoded by ACZ81_RS06280 or ACZ81_RS06160 or ACZ81_RS02650.
- NAD + (S)-Hydroxydecanoyl-CoA <-> NADH + H+ + 3-Oxodecanoyl-CoA in the cytosol_0. (S)-Hydroxydecanoyl-CoA:NAD+ oxidoreductase (EC 1.1.1.211, 1.1.1.35), encoded by ACZ81_RS02650 or ACZ81_RS06160 or ACZ81_RS09365.
- Acetyl-CoA + Octanoyl-CoA <-> CoA + 3-Oxodecanoyl-CoA in the cytosol_0. Octanoyl-CoA:acetyl-CoA C-acyltransferase (EC 2.3.1.16), encoded by ACZ81_RS06155 or ACZ81_RS02645.
- (S)-Hydroxyoctanoyl-CoA <-> H2O + (2E)-Octenoyl-CoA in the cytosol_0. (S)-Hydroxyoctanoyl-CoA hydro-lyase (EC 4.2.1.17, 4.2.1.74), encoded by ACZ81_RS06280 or ACZ81_RS06160 or ACZ81_RS02650.
- Acetyl-CoA + Decanoyl-CoA <-> CoA + 3-Oxododecanoyl-CoA in the cytosol_0. Decanoyl-CoA:acetyl-CoA C-acyltransferase (EC 2.3.1.16), encoded by ACZ81_RS02645 or ACZ81_RS06155.
- NAD + (S)-3-Hydroxydodecanoyl-CoA <-> NADH + H+ + 3-Oxododecanoyl-CoA in the cytosol_0. (S)-3-Hydroxydodecanoyl-CoA:NAD+ oxidoreductase (EC 1.1.1.211, 1.1.1.35), encoded by ACZ81_RS09365 or ACZ81_RS06160 or ACZ81_RS02650.
- H2O + Palmitoyl-CoA -> CoA + H+ + Palmitate in the cytosol_0. Palmitoyl-CoA hydrolase (EC 3.1.2.2, 3.1.2.22), encoded by ACZ81_RS07205 or ACZ81_RS10170.
- (S)-3-Hydroxytetradecanoyl-CoA <-> H2O + (2E)-Tetradecenoyl-CoA in the cytosol_0. (S)-3-Hydroxytetradecanoyl-CoA hydro-lyase (EC 4.2.1.17, 4.2.1.74), encoded by ACZ81_RS02650 or ACZ81_RS06280 or ACZ81_RS06160.

Genes: ACZ81_RS02650, ACZ81_RS06160, ACZ81_RS09365, ACZ81_RS06280, ACZ81_RS06155, ACZ81_RS02645, ACZ81_RS07205, ACZ81_RS10170